Pathway: Biosynthesis of various plant secondary metabolites - Neisseria meningitidis Z2491 (serogroup A)
KEGG pathway nma00999
Organism: Neisseria meningitidis Z2491 (serogroup A) (Prokaryotes > Bacteria > Betaproteobacteria > Neisseria)
The steps and any description are KEGG's general ones. This genome's genes are matched to them by orthology.
Class: Metabolism > Biosynthesis of other secondary metabolites

## Reactions
* L-Methionine => S-Adenosyl-L-methionine. Orthophosphate + Diphosphate + S-Adenosyl-L-methionine <=> ATP + L-Methionine + H2O (R00177, EC 2.5.1.6). Catalysed by S-adenosylmethionine synthetase: NMA0663.
* 3-Dehydroshikimate => 3,5-Dehydroshikimate. 3-Dehydroshikimate + NADP+ <=> 3,5-Dehydroshikimate + NADPH + H+ (R12885, EC 1.1.1.25). Catalysed by shikimate dehydrogenase: NMA2129.
